A KEGG organism pathway
Organism: Ralstonia solanacearum UY031 (Prokaryotes > Bacteria > Betaproteobacteria > Ralstonia)
Projected from a reference pathway through KEGG orthologs, so not all of it need apply to this organism.
Only part of this genome's gene assignments is listed here.

## Genes
rpoA (RSUY_04780): DNA-directed RNA polymerase subunit alpha [K03040; EC 2.7.7.6]

This pathway is RNA polymerase - Ralstonia solanacearum UY031.
KEGG pathway rsy03020
Class: Genetic Information Processing > Transcription
